118 (SBRG/bigg_models): Unassigned
Organism: an organism or community that the file does not name
28 reactions and 37 genes.

reaction | equation | compartment | EC | gene rule | PMID
Aconitate isomerase (spontaneous) | trans-Aconitate <-> cis-Aconitate | cytosol | 5.3.3.7 | none (spontaneous) | -
Trans-aconitate methyltransferase | trans-Aconitate + S-Adenosyl-L-methionine -> E-3-carboxy-2-pentenedioate 6-methyl ester + S-Adenosyl-L-homocysteine | cytosol | 2.1.1.144 | B21_01487 | -
Apolipoprotein N-acyltransferase (phosphatidylethanolamine, periplasm) | phosphatidylethanolamine (dihexadecanoyl, n-C16:0) + applipoprotein -> lipoprotein + 2-Acyl-sn-glycero-3-phosphoethanolamine (n-C16:0) | periplasm | - | B21_00616 and B21_01636 | -
Apolipoprotein N-acyltransferase (phosphatidylglycerol, periplasm) | applipoprotein + Phosphatidylglycerol (dihexadecanoyl, n-C16:0) -> 2-Acyl-sn-glycero-3-phosphoglycerol (n-C16:0) + lipoprotein | periplasm | - | B21_00616 and B21_01636 | -
ATP maintenance requirement | ATP + H2O -> ADP + Phosphate + H+ | cytosol | 3.6.1.15, 3.6.1.3, 3.6.1.5 | - | -
Catalase | 2 Hydrogen peroxide -> 2 H2O + O2 | cytosol | 1.11.1.21, 1.11.1.6 | B21_01689 or B21_03777 | - Closed in the default model.
Carbamate kinase | ATP + Ammonium + CO2 <-> ADP + 2 H+ + Carbamoyl phosphate | cytosol | 2.7.2.2 | B21_00476 or B21_00282 or B21_02669 | -
Choline dehydrogenase | NAD+ + Choline -> NADH + Betaine aldehyde + H+ | cytosol | 1.1.1, 1.1.1.1 | B21_00270 | -
Betaine-aldehyde dehydrogenase | NAD+ + Betaine aldehyde + H2O -> 2 H+ + NADH + Glycine betaine | cytosol | 1.2.1.8 | B21_00271 | -
Betaine-aldehyde dehydrogenase | NADP+ + Betaine aldehyde + H2O -> NADPH + Glycine betaine + 2 H+ | cytosol | 1.2.1.8 | B21_00271 | -
Cyanide sulfurtransferase | Thiosulfate + Hydrogen cyanide -> Sulfite + H+ + Thiocyanate | cytosol | 2.8.1.1 | B21_03228 | -
DsbA protein reoxidation reaction (aerobic) | Ubiquinone-8 [cytosol] + periplasmic protein disulfide isomerase I (reduced) [periplasm] -> periplasmic protein disulfide isomerase I (oxidized) [periplasm] + Ubiquinol-8 [cytosol] | several | - | B21_03695 and B21_01170 | -
DsbA protein reoxidation reaction (anaerobic) | Menaquinone 8 [cytosol] + periplasmic protein disulfide isomerase I (reduced) [periplasm] -> periplasmic protein disulfide isomerase I (oxidized) [periplasm] + Menaquinol 8 [cytosol] | several | - | B21_03695 and B21_01170 | -
DsbC:glutathione thiotransferase | 2 Reduced glutathione + protein disulfide isomerase II (oxidized) -> protein disulfide isomerase II (reduced) + Oxidized glutathione | periplasm | - | B21_02688 | -
DsbD reductase | Reduced thioredoxin + fused thiol:disulfide interchange protein (oxidized) -> Oxidized thioredoxin + fused thiol:disulfide interchange protein (reduced) | cytosol | - | (B21_03968 and B21_02440) or (B21_03968 and B21_03608) | -
DsbG:glutathione thiotransferase | periplasmic disulfide isomerase/thiol-disulphide oxidase (oxidized) + 2 Reduced glutathione -> Oxidized glutathione + periplasmic disulfide isomerase/thiol-disulphide oxidase (reduced) | periplasm | - | B21_00562 | -
Flavodoxin reductase (NADPH) | 2 flavodoxin semi oxidized + NADPH -> NADP+ + H+ + 2 Flavodoxin reduced | cytosol | - | (B21_00632 and B21_03758) or (B21_02690 and B21_03758) | -
Glutaredoxin reductase | glutaredoxin (oxidized) + 2 Reduced glutathione -> Oxidized glutathione + glutaredoxin (reduced) | cytosol | 1.8.4.2 | B21_01068 or B21_03419 or B21_01614 or B21_00860 | -
Glutathione peridoxase | Hydrogen peroxide + 2 Reduced glutathione -> Oxidized glutathione + 2 H2O | cytosol | 1.11.1.9 | B21_01668 | -
HCO3 equilibration reaction | H2O + CO2 <-> Bicarbonate + H+ | cytosol | 4.2.1.1 | B21_00124 or B21_00297 | -
Oxamate transcarbamoylase | Oxalureate + Phosphate -> Oxamate + Carbamoyl phosphate | cytosol | 2.1.3.5 | - | -
Phosphonate hydrogenase (periplasm) | H2O + Phosphonate -> H2 + Phosphate | periplasm | - | B21_00334 | -
Selenophosphate synthase | ATP + Selenide + H2O -> AMP + Selenophosphate + Phosphate | cytosol | 2.7.9.3 | B21_01721 | -
Superoxide dismutase | 2 Superoxide anion + 2 H+ -> Hydrogen peroxide + O2 | cytosol | 1.15.1.1 | B21_03743 or B21_01616 | - Closed in the default model.
Superoxide dismutase | 2 H+ + 2 Superoxide anion -> O2 + Hydrogen peroxide | periplasm | 1.15.1.1 | B21_01606 | - Closed in the default model.
Hydrogen peroxide reductase (thioredoxin) | Reduced thioredoxin + Hydrogen peroxide -> 2 H2O + Oxidized thioredoxin | cytosol | 1.11.1.15, 1.11.1.16 | (B21_02334 and B21_03608) or (B21_02334 and B21_02440) or B21_01668 | -
Uricase | Urate + O2 + 2 H2O -> Allantoin + CO2 + Hydrogen peroxide | cytosol | 1.7.3.3 | - | -
Flavodoxin reductase (NADPH) | NADPH + flavodoxin-oxidized + H+ -> NADP+ + flavodoxin-reduced | cytosol | 1.19.1.1, 1.19.1. | (ECBD_2977 and ECBD_4100) or (ECBD_0842 and ECBD_4100) | -